# alpha-Linolenic acid metabolism - Moraxella sp. K02
KEGG pathway mork00592
Organism: Moraxella sp. K02 (Prokaryotes > Bacteria > other Gammaproteobacteria > Moraxella)
The steps and any description are KEGG's general ones. This genome's genes are matched to them by orthology.
Only part of this genome's gene assignments is listed here.
Class: Metabolism > Lipid metabolism

Reactions:
3-Oxo-OPC8-CoA => OPC6-CoA. OPC6-CoA + Acetyl-CoA <=> CoA + 3-Oxo-OPC8-CoA (R07891, EC 2.3.1.16). Catalysed by acetyl-CoA acyltransferase: fadA (MOXK02_16800).
3-Oxo-OPC6-CoA => OPC4-CoA. OPC4-CoA + Acetyl-CoA <=> CoA + 3-Oxo-OPC6-CoA (R07895, EC 2.3.1.16). Catalysed by acetyl-CoA acyltransferase: fadA.
3-Oxo-OPC4-CoA => (+)-7-Isojasmonic acid CoA. (+)-7-Isojasmonic acid CoA + Acetyl-CoA <=> CoA + 3-Oxo-OPC4-CoA (R07899, EC 2.3.1.16). Catalysed by acetyl-CoA acyltransferase: fadA.
